Nucleotide Salvage Pathway in an organism or community that the file does not name
Subsystem of SRR9274744.asm1 (Gibbons-Lab/2021_microbiome_course_data), a genome-scale metabolic model of an organism or community that the file does not name. It holds 116 reactions and 64 genes.
The model file names no subsystems; reactions are grouped by the subsystem or pathway that their identifiers have in BiGG, VMH, KEGG or MetaCyc, so a group may be only a fragment of its pathway.

- 3 CMP + H2O → Cytidine + Phosphate in the periplasm. 3'-nucleotidase (CMP) (periplasm) (EC 3.1.3.6), encoded by k141_80_12. Rhea 27894, 27895; KEGG R02370; MetaNetX MNXR94934.
- 3 AMP + H2O → Adenosine + Phosphate in the periplasm. 3'-nucleotidase (AMP) (periplasm) (EC 3.1.3.6), encoded by k141_80_12. Rhea 27898, 27899; KEGG R01562; MetaNetX MNXR94935.
- AMP + ATP ⇌ 2 ADP in the cytosol. Adenylate kinase (EC 2.7.4.3), encoded by k141_122_10. Rhea 12973, 12974; KEGG R00127; MetaNetX MNXR95450.
- AMP + GTP ⇌ ADP + GDP in the cytosol. Adentylate kinase (GTP) (EC 2.7.4.10, 2.7.4.4), encoded by k141_122_10. Rhea 29863, 29864; MetaNetX MNXR95452.
- ATP → CAMP + Diphosphate in the cytosol. Adenylate cyclase (EC 4.6.1.1), no gene assigned. Rhea 15389, 15390; KEGG R00089; MetaNetX MNXR95444.
- CAMP + H2O → AMP + H+ in the cytosol. 3',5'-cyclic-nucleotide phosphodiesterase (EC 3.1.4.17, 3.1.4.53), encoded by k141_24_10. Rhea 25277, 25278; KEGG R00191; MetaNetX MNXR95886.
- ADPribose + H2O → AMP + 2 H+ + Alpha-D-Ribose 5-phosphate in the cytosol. ADPribose diphosphatase (EC 3.6.1.13), encoded by k141_155_2 or k141_26_18. MetaNetX MNXR95480.
- AMP + H2O → Adenine + Alpha-D-Ribose 5-phosphate in the cytosol. AMP nucleosidase (EC 3.2.2.4), encoded by k141_61_9. MetaNetX MNXR95827.
- Adenine + H2O + H+ → Hypoxanthine + Ammonium in the cytosol. Adenine deaminase (EC 3.5.4.2), encoded by k141_121_15. Rhea 23688, 23689; KEGG R01244; MetaNetX MNXR95443.
- Hypoxanthine + 5-Phospho-alpha-D-ribose 1-diphosphate → IMP + Diphosphate in the cytosol. Hypoxanthine phosphoribosyltransferase (Hypoxanthine) (EC 2.4.2.8), encoded by k141_122_11. Rhea 17973, 17974; KEGG R01132; MetaNetX MNXR100752.
- H2O + IMP → Inosine + Phosphate in the cytosol. 5'-nucleotidase (IMP) (EC 3.1.3.5, 3.1.3.99), encoded by k141_80_12. Rhea 27718, 27719; KEGG R01126; MetaNetX MNXR102030.
- Inosine + Phosphate ⇌ Hypoxanthine + Alpha-D-Ribose 1-phosphate in the cytosol. Purine-nucleoside phosphorylase (Inosine) (EC 2.4.2.1, 2.4.2.15), encoded by k141_123_59 or k141_32_60. Rhea 27646, 27647; KEGG R01863; MetaNetX MNXR103347.
- Deoxyinosine + Phosphate ⇌ 2-Deoxy-D-ribose 1-phosphate + Hypoxanthine in the cytosol. Purine-nucleoside phosphorylase (Deoxyinosine) (EC 2.4.2.1, 2.4.2.4), encoded by k141_123_59 or k141_32_60. Rhea 27750, 27751; KEGG R02748; MetaNetX MNXR103348.
- Deoxyuridine + Phosphate ⇌ 2-Deoxy-D-ribose 1-phosphate + Uracil in the cytosol. Deoxyuridine phosphorylase (EC 2.4.2.1, 2.4.2.2, 2.4.2.3, 2.4.2.4), encoded by k141_123_59 or k141_32_60. Rhea 22824, 22825; KEGG R02484; MetaNetX MNXR97818.
- Deoxyadenosine + Phosphate ⇌ 2-Deoxy-D-ribose 1-phosphate + Adenine in the cytosol. Purine-nucleoside phosphorylase (Deoxyadenosine) (EC 2.4.2.1), encoded by k141_123_59 or k141_32_60. Rhea 27742, 27743; KEGG R02557; MetaNetX MNXR103344.
- Deoxyguanosine + Phosphate ⇌ 2-Deoxy-D-ribose 1-phosphate + Guanine in the cytosol. Purine-nucleoside phosphorylase (Deoxyguanosine) (EC 2.4.2.1, 2.4.2.4), encoded by k141_123_59 or k141_32_60. Rhea 27738, 27739; KEGG R01969; MetaNetX MNXR103346.
- Phosphate + Thymidine ⇌ 2-Deoxy-D-ribose 1-phosphate + Thymine in the cytosol. Thymidine phosphorylase (EC 2.4.2.2, 2.4.2.4), encoded by k141_32_60. Rhea 16037, 16038; KEGG R01570; MetaNetX MNXR104887.
- Guanine + H2O + H+ → Ammonium + Xanthine in the cytosol. Guanine deaminase (EC 3.5.4.3), encoded by k141_80_1. Rhea 14665, 14666; KEGG R01676; MetaNetX MNXR100464.
- Phosphate + Xanthosine ⇌ Alpha-D-Ribose 1-phosphate + Xanthine in the cytosol. Purine-nucleoside phosphorylase (Xanthosine) (EC 2.4.2.-, 2.4.2.1), encoded by k141_123_59 or k141_32_60. Rhea 27638, 27639; KEGG R02297; MetaNetX MNXR103349.
- Adenosine + Phosphate ⇌ Adenine + Alpha-D-Ribose 1-phosphate in the cytosol. Purine-nucleoside phosphorylase (Adenosine) (EC 2.4.2.1), encoded by k141_123_59 or k141_32_60. Rhea 27642, 27643; KEGG R01561; MetaNetX MNXR103343.
- Adenine + 5-Phospho-alpha-D-ribose 1-diphosphate → AMP + Diphosphate in the cytosol. Adenine phosphoribosyltransferase (EC 2.4.2.7, 2.4.2.8), encoded by k141_122_11 or k141_147_112 or k141_19_85. Rhea 16609, 16610; KEGG R00190; MetaNetX MNXR95482.
- Guanosine + Phosphate ⇌ Guanine + Alpha-D-Ribose 1-phosphate in the cytosol. Purine-nucleoside phosphorylase (Guanosine) (EC 2.4.2.1, 2.4.2.15), encoded by k141_123_59 or k141_32_60. Rhea 13233, 13234; KEGG R02147; MetaNetX MNXR103345.
- Guanine + 5-Phospho-alpha-D-ribose 1-diphosphate → GMP + Diphosphate in the cytosol. Guanine phosphoribosyltransferase (EC 2.4.2.22, 2.4.2.7, 2.4.2.8), encoded by k141_122_11 or k141_147_112 or k141_19_85. Rhea 25424, 25425; KEGG R01229; MetaNetX MNXR100409.
- ATP + GMP ⇌ ADP + GDP in the cytosol. Guanylate kinase (GMP:ATP) (EC 2.7.4.8), encoded by k141_122_48. Rhea 20780, 20781; KEGG R00332; MetaNetX MNXR100144.
- GMP + H2O → Guanosine + Phosphate in the cytosol. 5'-nucleotidase (GMP) (EC 3.1.3.5), encoded by k141_79_32 or k141_80_12. Rhea 27714, 27715; KEGG R01227; MetaNetX MNXR100381.
- 5-Phospho-alpha-D-ribose 1-diphosphate + Xanthine → Diphosphate + Xanthosine 5'-phosphate in the cytosol. Xanthine phosphoribosyltransferase (EC 2.4.2.22, 2.4.2.8), encoded by k141_122_11 or k141_83_170. Rhea 10800, 10801; KEGG R02142; MetaNetX MNXR105243.
- H2O + Xanthosine 5'-phosphate → Phosphate + Xanthosine in the cytosol. 5'-nucleotidase (XMP) (EC 3.1.3.5), encoded by k141_79_32 or k141_80_12. Rhea 28530, 28531; KEGG R02719; MetaNetX MNXR102029.
- 5,6-dihydrouracil + NAD+ ⇌ H+ + NADH + Uracil in the cytosol. Dihydrouracil dehydrogenase (NAD) (EC 1.3.1.1), encoded by k141_71_4. Rhea 20189, 20190; KEGG R00977; MetaNetX MNXR97816.
- 5-Phospho-alpha-D-ribose 1-diphosphate + Uracil → Diphosphate + UMP in the cytosol. Uracil phosphoribosyltransferase (EC 2.4.2.9), encoded by k141_19_35. Rhea 13017, 13018; KEGG R00966; MetaNetX MNXR105142.
- H2O + UMP → Phosphate + Uridine in the cytosol. 5'-nucleotidase (UMP) (EC 3.1.3.5), encoded by k141_79_32 or k141_80_12. Rhea 29359, 29360; KEGG R00963; MetaNetX MNXR102032.
- ATP + Uridine → ADP + H+ + UMP in the cytosol. Uridine kinase  ATPUridine (EC 2.7.1.213, 2.7.1.48), encoded by k141_50_23 or k141_86_118. Rhea 16825, 16826; KEGG R00964; MetaNetX MNXR105162.
- ATP + UMP ⇌ ADP + UDP in the cytosol. UMP kinase (EC 2.7.4.14, 2.7.4.22, 2.7.4.4), encoded by k141_0_70 or k141_26_22 or k141_80_53 or (k141_0_70 and k141_80_53). Rhea 24400, 24401; KEGG R00158; MetaNetX MNXR105118.
- GTP + Uridine → GDP + H+ + UMP in the cytosol. Uridine kinase (GTP:Uridine) (EC 2.7.1.48), encoded by k141_50_23 or k141_86_118. Rhea 27650, 27651; KEGG R00968; MetaNetX MNXR105163.
- 2 ATP + H+ → P1,P4-Bis(5'-adenosyl) tetraphosphate + Diphosphate in the cytosol. Ap4A synthetase (EC 2.7.7), encoded by k141_59_23 or k141_86_32. Rhea 34935, 34936; MetaNetX MNXR95858.
- P1,P4-Bis(5'-adenosyl) tetraphosphate + H2O → 2 ADP + 2 H+ in the cytosol. Ap4A hydrolase (EC 3.6.1.41), no gene assigned. Rhea 24252, 24253; KEGG R00125; MetaNetX MNXR95856.
- ATP + H2O + H+ → ITP + Ammonium in the cytosol. ATP amine hydrolysis (spontaneous) (EC 3.5.4.17, 3.5.4.18), spontaneous (no gene). Rhea 13037, 13038; KEGG R00088; MetaNetX MNXR96130.
- AMP + ITP ⇌ ADP + IDP in the cytosol. Adentylate kinase (ITP), encoded by k141_122_10. Rhea 29867, 29868; MetaNetX MNXR95453.
- H2O + ITP → H+ + IDP + Phosphate in the cytosol. Nucleoside-triphosphatase (ITP) (EC 3.6.1.5), encoded by k141_80_61. Rhea 28330, 28331; KEGG R00719; MetaNetX MNXR100892.
- H2O + ITP → H+ + IMP + Diphosphate in the cytosol. Nucleoside triphosphate pyrophosphorylase (itp) (EC 3.6.1.-, 3.6.1.8, 3.6.1.9), encoded by k141_147_44 or k141_83_127. Rhea 29399, 29400; KEGG R00720; MetaNetX MNXR102056.
- Cytosine + H2O + H+ → Ammonium + Uracil in the cytosol. Cytosine deaminase (EC 3.5.4.1), encoded by k141_80_46. Rhea 20605, 20606; KEGG R00974; MetaNetX MNXR96927.
- ATP + CMP ⇌ ADP + CDP in the cytosol. Cytidylate kinase (CMP) (EC 2.7.4.14, 2.7.4.25), encoded by k141_0_70 or k141_26_22. Rhea 11600, 11601; KEGG R00512; MetaNetX MNXR97047.
- ATP + CDP ⇌ ADP + CTP in the cytosol. Nucleoside-diphosphate kinase (ATP:CDP) (EC 2.7.4.6), encoded by k141_122_10 or k141_68_13. Rhea 25237, 25238; KEGG R00570; MetaNetX MNXR101936.
- CTP + H2O → CDP + H+ + Phosphate in the cytosol. Nucleoside-triphosphatase (CTP) (EC 3.6.1.15, 3.6.1.5), encoded by k141_80_61. Rhea 29387, 29388; KEGG R00569; MetaNetX MNXR102045.
- CDP + H+ + Phosphoenolpyruvate → CTP + Pyruvate in the cytosol. Pyruvate kinase(4) (EC 2.7.1.40), encoded by k141_19_70. KEGG R00572; MetaNetX MNXR103373.
- CTP + H2O → CMP + H+ + Diphosphate in the cytosol. Nucleoside triphosphate pyrophosphorylase (ctp) (EC 3.6.1.65, 3.6.1.8, 3.6.1.9), encoded by k141_83_127. Rhea 27762, 27763; KEGG R00515; MetaNetX MNXR102053.
- CTP + Reduced thioredoxin → DCTP + H2O + Oxidized thioredoxin in the cytosol. Ribonucleoside triphosphate reductase  CTP (EC 1.17.4.2), encoded by k141_122_38 or k141_80_41. KEGG R02022; MetaNetX MNXR104076.
- DCTP + H2O + H+ → DUTP + Ammonium in the cytosol. DCTP deaminase (EC 3.5.4.13), encoded by k141_83_79. Rhea 22680, 22681; KEGG R02325; MetaNetX MNXR97201.
- DUTP + H2O → DUMP + H+ + Diphosphate in the cytosol. DUTP diphosphatase (EC 3.6.1.-, 3.6.1.23, 3.6.1.9), encoded by k141_50_38 or k141_83_127. Rhea 10248, 10249; KEGG R02100; MetaNetX MNXR97822.
- DUMP + H2O → Deoxyuridine + Phosphate in the cytosol. 5'-nucleotidase (dUMP) (EC 3.1.3.5, 3.1.3.89), encoded by k141_79_32 or k141_80_12. Rhea 29355, 29356; KEGG R02102; MetaNetX MNXR102028.
- ATP + Deoxyuridine → ADP + DUMP + H+ in the cytosol. Deoxyuridine kinase (ATP:Deoxyuridine) (EC 2.7.1.145, 2.7.1.21), encoded by k141_11_3. Rhea 28206, 28207; KEGG R02099; MetaNetX MNXR97817.
- DUMP + 5,10-Methylenetetrahydrofolate → 7,8-Dihydrofolate + DTMP in the cytosol. Thymidylate synthase (EC 2.1.1.45), encoded by k141_0_57. Rhea 12104, 12105; KEGG R02101; MetaNetX MNXR104889.
- ATP + DTMP ⇌ ADP + DTDP in the cytosol. DTMP kinase (EC 2.7.4.12, 2.7.4.13, 2.7.4.9), no gene assigned. Rhea 13517, 13518; KEGG R02094; MetaNetX MNXR97804.
- ATP + DTDP ⇌ ADP + DTTP in the cytosol. Nucleoside-diphosphate kinase (ATP:dTDP) (EC 2.7.4.6), encoded by k141_122_10 or k141_68_13. Rhea 27682, 27683; KEGG R02093; MetaNetX MNXR101937.
- DTTP + H2O → DTMP + H+ + Diphosphate in the cytosol. Nucleoside triphosphate pyrophosphorylase (dttp) (EC 3.6.1.19, 3.6.1.9), encoded by k141_22_19 or k141_83_127. Rhea 28534, 28535; KEGG R11323; MetaNetX MNXR97809.
- DTMP + H2O → Phosphate + Thymidine in the cytosol. 5'-nucleotidase (dTMP) (EC 3.1.3.35, 3.1.3.5, 3.1.3.89), encoded by k141_79_32 or k141_80_12. Rhea 11080, 11081; KEGG R01569; MetaNetX MNXR102035.
- ATP + Thymidine → ADP + DTMP + H+ in the cytosol. Thymidine kinase (ATP:thymidine) (EC 2.7.1.145, 2.7.1.21), encoded by k141_11_3. Rhea 19129, 19130; KEGG R01567; MetaNetX MNXR104885.
- ATP + DUMP ⇌ ADP + DUDP in the cytosol. Uridylate kinase (dUMP) (EC 2.7.4.13, 2.7.4.4, 2.7.4.9), encoded by k141_0_70 or k141_80_53. Rhea 30655, 30656; KEGG R02098; MetaNetX MNXR105160.
- ATP + DUDP ⇌ ADP + DUTP in the cytosol. Nucleoside-diphosphate kinase (ATP:dUDP) (EC 2.7.4.6), encoded by k141_122_10 or k141_68_13. Rhea 28582, 28583; KEGG R02331; MetaNetX MNXR101938.
- ATP + DCDP ⇌ ADP + DCTP in the cytosol. Nucleoside-diphosphate kinase (ATP:dCDP) (EC 2.7.4.6), encoded by k141_122_10 or k141_68_13. Rhea 27678, 27679; KEGG R02326; MetaNetX MNXR101939.
- DCTP + H2O → DCMP + H+ + Diphosphate in the cytosol. Nucleoside triphosphate pyrophosphorylase (dctp) (EC 3.6.1.12, 3.6.1.65, 3.6.1.9), encoded by k141_83_127. Rhea 22636, 22637; KEGG R01668; MetaNetX MNXR97203.
- ATP + DCMP ⇌ ADP + DCDP in the cytosol. Cytidylate kinase (dCMP) (EC 2.7.4.13, 2.7.4.14, 2.7.4.25), encoded by k141_0_70. Rhea 25094, 25095; KEGG R01665; MetaNetX MNXR97053.
- DCMP + H2O → Deoxycytidine + Phosphate in the cytosol. 5'-nucleotidase (dCMP) (EC 3.1.3.5, 3.1.3.89), encoded by k141_79_32 or k141_80_12. Rhea 29363, 29364; KEGG R01664; MetaNetX MNXR102033.
- Deoxycytidine + H2O + H+ → Deoxyuridine + Ammonium in the cytosol. Deoxycytidine deaminase (EC 3.5.4.5), encoded by k141_83_79. Rhea 13433, 13434; KEGG R02485; MetaNetX MNXR97207.
- CTP + Flavodoxin (reduced) - obsolete → DCTP + Flavodoxin (oxidized) - obsolete + H2O in the cytosol. Ribonucleoside-triphosphate reductase (CTP) (flavodoxin), encoded by k141_122_38 or (k141_122_38 and k141_28_2). MetaNetX MNXR104077.
- CDP + Reduced thioredoxin → DCDP + H2O + Oxidized thioredoxin in the cytosol. Ribonucleoside-diphosphate reductase (CDP) (EC 1.17.4.1), encoded by k141_102_17 or k141_111_32 or k141_149_8 or k141_80_41 or k141_86_129 or (k141_102_17 and k141_102_18) or (k141_102_17 and k141_149_8) or (k141_102_17 and k141_80_41) or (k141_102_17 and k141_86_129). KEGG R02024; MetaNetX MNXR104064.
- CDP + Glutaredoxin (reduced) → DCDP + Glutaredoxin (oxidized) + H2O in the cytosol. Ribonucleoside-diphosphate reductase (CDP) (glutaredoxin), encoded by k141_102_17. MetaNetX MNXR104065.
- 2 GTP → Cyclic diguanosine monophosphate + 2 Diphosphate in the cytosol. Diguanylate cyclase, encoded by k141_147_49 or k141_149_12 or k141_19_39 or k141_70_32. MetaNetX MNXR97353.
- GTP + 2 H2O → GMP + 2 H+ + 2 Phosphate in the cytosol. GTP diphosphohydrolase (EC 3.6.1.5), encoded by k141_80_17. MetaNetX MNXR100458.
- GTP + H2O + H+ → Ammonium + XTP in the cytosol. GTP amine hydrolysis (spontaneous), spontaneous (no gene). MetaNetX MNXR100459.
- H2O + XTP → H+ + Diphosphate + Xanthosine 5'-phosphate in the cytosol. Nucleoside triphosphate pyrophosphorylase (xtp) (EC 3.6.1.-, 3.6.1.66), encoded by k141_147_44 or k141_83_127. Rhea 28610, 28611; KEGG R02720; MetaNetX MNXR102051.
- GTP → 3',5'-Cyclic GMP + Diphosphate in the cytosol. Guanylate cyclase (EC 4.6.1.1, 4.6.1.2), encoded by k141_105_1 or k141_31_16. Rhea 13665, 13666; KEGG R00434; MetaNetX MNXR100463.
- 3',5'-Cyclic GMP + H2O → GMP + H+ in the cytosol. 3',5'-cyclic-nucleotide phosphodiesterase (EC 3.1.4.17, 3.1.4.35), encoded by k141_24_10. Rhea 16957, 16958; KEGG R01234; MetaNetX MNXR100078.
- 5-Phosphoguanylyl(3->5)guanosine + H2O → 2 GMP + H+ in the cytosol. Linear diguanylate phosphodiesterase, no gene assigned. MetaNetX MNXR101036.
- ATP + GDP ⇌ ADP + GTP in the cytosol. Nucleoside-diphosphate kinase (ATP:GDP) (EC 2.7.4.6), encoded by k141_122_10 or k141_68_13. Rhea 27686, 27687; KEGG R00330; MetaNetX MNXR96119.
- ATP + UDP ⇌ ADP + UTP in the cytosol. Nucleoside-diphosphate kinase (ATP:UDP) (EC 2.7.4.6), encoded by k141_122_10 or k141_68_13. Rhea 25098, 25099; KEGG R00156; MetaNetX MNXR101935.
- H2O + UTP → H+ + Diphosphate + UMP in the cytosol. Nucleoside triphosphate pyrophosphorylase (utp) (EC 3.6.1.8, 3.6.1.9), encoded by k141_22_19 or k141_83_127. Rhea 29395, 29396; KEGG R00662; MetaNetX MNXR102055.
- Reduced thioredoxin + UTP → DUTP + H2O + Oxidized thioredoxin in the cytosol. Ribonucleoside triphosphate reductase  UTP (EC 1.17.4.2), encoded by k141_122_38 or k141_80_41. KEGG R02023; MetaNetX MNXR104079.
- Flavodoxin (reduced) - obsolete + UTP → DUTP + Flavodoxin (oxidized) - obsolete + H2O in the cytosol. Ribonucleoside-triphosphate reductase (UTP) (flavodoxin), encoded by k141_122_38 or (k141_122_38 and k141_28_2). MetaNetX MNXR104080.
- ATP + H+ + Nicotinate D-ribonucleotide ⇌ Deamino-NAD+ + Diphosphate in the cytosol. Nicotinate-nucleotide adenylyltransferase (EC 2.7.7.1, 2.7.7.18), encoded by k141_122_50. Rhea 22860, 22861; KEGG R03005; MetaNetX MNXR101978.
- CMP + H2O → Cytidine + Phosphate in the cytosol. 5'-nucleotidase (CMP) (EC 3.1.3.5, 3.1.3.91), encoded by k141_79_32 or k141_80_12. Rhea 29367, 29368; KEGG R00511; MetaNetX MNXR102034.
- Cytidine + H2O + H+ → Ammonium + Uridine in the cytosol. Cytidine deaminase (EC 3.5.4.5), encoded by k141_86_79. Rhea 16069, 16070; KEGG R01878; MetaNetX MNXR97039.
- ATP + Cytidine → ADP + CMP + H+ in the cytosol. ATP:cytidine 5'-phosphotransferase (EC 2.7.1.213, 2.7.1.48), encoded by k141_50_23 or k141_86_118. Rhea 24674, 24675; KEGG R00513; MetaNetX MNXR97041.
- Cytidine + GTP → CMP + GDP + H+ in the cytosol. Cytidine kinase (GTP) (EC 2.7.1.213, 2.7.1.48), encoded by k141_50_23 or k141_86_118. Rhea 28162, 28163; KEGG R00517; MetaNetX MNXR97042.
- AMP + H2O → Adenosine + Phosphate in the cytosol. 5'-nucleotidase (AMP) (EC 3.1.3.5), encoded by k141_79_32 or k141_80_12. Rhea 29375, 29376; KEGG R00183; MetaNetX MNXR102037.
- Adenosine + H2O + H+ → Inosine + Ammonium in the cytosol. Adenosine deaminase (EC 3.5.4.4), encoded by k141_41_69 or k141_80_46. Rhea 24408, 24409; KEGG R01560; MetaNetX MNXR95432.
- Adenosine + ATP → ADP + AMP + H+ in the cytosol. Adenosine kinase (EC 2.7.1.20, 2.7.1.74), encoded by k141_122_10 or k141_126_1. Rhea 20824, 20825; KEGG R00185; MetaNetX MNXR95456.
- GTP + H2O → GDP + H+ + Phosphate in the cytosol. Nucleoside-triphosphatase (GTP) (EC 3.6.1.15, 3.6.1.5, 3.6.5.1, 3.6.5.2, 3.6.5.3, 3.6.5.4, 3.6.5.5, 3.6.5.6), encoded by k141_0_73 or k141_2_74 or k141_43_2 or k141_80_61 or k141_80_72 or k141_81_52 or (k141_111_48 and k141_126_13 and k141_147_44 and k141_81_52). Rhea 19669, 19670; KEGG R00335; MetaNetX MNXR102043.
- GTP + H2O → GMP + H+ + Diphosphate in the cytosol. Nucleoside triphosphate pyrophosphorylase (gtp) (EC 3.6.1.-, 3.6.1.8, 3.6.1.9), encoded by k141_128_13 or k141_83_127 or (k141_102_17 and k141_102_18). Rhea 29391, 29392; KEGG R00426; MetaNetX MNXR102052.
- ATP + H2O → AMP + H+ + Diphosphate in the cytosol. Nucleoside triphosphate pyrophosphorylase (atp) (EC 3.6.1.8, 3.6.1.9), encoded by k141_83_127. Rhea 14245, 14246; KEGG R00087; MetaNetX MNXR102054.
- GTP + H2O → Guanosine + Inorganic triphosphate in the cytosol. Nucleoside triphosphate tripolyhydrolase, encoded by k141_50_39. Rhea 30559, 30560; MetaNetX MNXR102058.
- H+ + Phosphoenolpyruvate + UDP → Pyruvate + UTP in the cytosol. Pyruvate kinase(2) (EC 2.7.1.40), encoded by k141_19_70. KEGG R00659; MetaNetX MNXR103372.
- GDP + H+ + Phosphoenolpyruvate → GTP + Pyruvate in the cytosol. Pyruvate kinase(3) (EC 2.7.1.40), encoded by k141_19_70. Rhea 30295, 30296; KEGG R00430; MetaNetX MNXR100460.
- ADP + Reduced thioredoxin → DADP + H2O + Oxidized thioredoxin in the cytosol. Ribonucleoside-diphosphate reductase (ADP) (EC 1.17.4.1), encoded by k141_102_17 or k141_111_32 or k141_149_8 or k141_80_41 or k141_86_129 or (k141_102_17 and k141_102_18) or (k141_102_17 and k141_149_8) or (k141_102_17 and k141_80_41) or (k141_102_17 and k141_86_129). KEGG R02017; MetaNetX MNXR104060.
- ATP + DAMP ⇌ ADP + DADP in the cytosol. Deoxyadenylate kinase (EC 2.7.4.11, 2.7.4.13, 2.7.4.3), encoded by k141_122_10. Rhea 23100, 23101; KEGG R01547; MetaNetX MNXR96117.
- ATP + DADP ⇌ ADP + DATP in the cytosol. Nucleoside-diphosphate kinase (ATP:dADP) (EC 2.7.4.6), encoded by k141_122_10 or k141_68_13. Rhea 27674, 27675; KEGG R01137; MetaNetX MNXR101940.
- DATP + H2O + H+ → DITP(4-) + Ammonium in the cytosol. DATP amine hydrolysis (spontaneous), spontaneous (no gene). MetaNetX MNXR97174.
- DITP(4-) + H2O → DIDP; 2'-deoxyinosine-5'-diphosphate(3-) + H+ + Phosphate in the cytosol. Nucleoside-triphosphatase (dITP), encoded by k141_147_44. Rhea 30859, 30860; MetaNetX MNXR102040.
- DITP(4-) + H2O → DIMP C10H12N4O7P + H+ + Diphosphate in the cytosol. Nucleoside triphosphate pyrophosphorylase (ditp) (EC 3.6.1.-, 3.6.1.66), encoded by k141_147_44 or k141_83_127. Rhea 28342, 28343; KEGG R03531; MetaNetX MNXR102050.
- DIMP C10H12N4O7P + H2O → Deoxyinosine + Phosphate in the cytosol. 5'-nucleotidase (dIMP), encoded by k141_80_12. Rhea 29383, 29384; MetaNetX MNXR102031.
- DATP + H2O → DAMP + H+ + Diphosphate in the cytosol. Nucleoside triphosphate pyrophosphorylase (datp) (EC 3.6.1.19, 3.6.1.9), encoded by k141_83_127. Rhea 28334, 28335; MetaNetX MNXR97173.
- DAMP + H2O → Deoxyadenosine + Phosphate in the cytosol. 5'-nucleotidase (dAMP) (EC 3.1.3.5, 3.1.3.89), encoded by k141_79_32 or k141_80_12. Rhea 29371, 29372; KEGG R02088; MetaNetX MNXR102036.
- Deoxyadenosine + H2O + H+ → Deoxyinosine + Ammonium in the cytosol. Deoxyadenosine deaminase (EC 3.5.4.4), encoded by k141_41_69 or k141_80_46. Rhea 28190, 28191; KEGG R02556; MetaNetX MNXR97076.
- ADP + Glutaredoxin (reduced) → DADP + Glutaredoxin (oxidized) + H2O in the cytosol. Ribonucleoside-diphosphate reductase (ADP) (glutaredoxin), encoded by k141_102_17. MetaNetX MNXR104061.
- GDP + Reduced thioredoxin → DGDP + H2O + Oxidized thioredoxin in the cytosol. Ribonucleoside-diphosphate reductase (GDP) (EC 1.17.4.1), encoded by k141_102_17 or k141_111_32 or k141_149_8 or k141_80_41 or k141_86_129 or (k141_102_17 and k141_102_18) or (k141_102_17 and k141_149_8) or (k141_102_17 and k141_80_41) or (k141_102_17 and k141_86_129). KEGG R02019; MetaNetX MNXR104062.
- ATP + DGMP ⇌ ADP + DGDP in the cytosol. Deoxyguanylate kinase (dGMP:ATP) (EC 2.7.4.12, 2.7.4.13, 2.7.4.8), encoded by k141_122_48. Rhea 12697, 12698; KEGG R02090; MetaNetX MNXR97320.
- ATP + DGDP ⇌ ADP + DGTP in the cytosol. Nucleoside-diphosphate kinase (ATP:dGDP) (EC 2.7.4.6), encoded by k141_122_10 or k141_68_13. Rhea 27690, 27691; KEGG R01857; MetaNetX MNXR96118.
- DGTP + H2O → DGMP + H+ + Diphosphate in the cytosol. Nucleoside triphosphate pyrophosphorylase (dgtp) (EC 3.6.1.-, 3.6.1.19, 3.6.1.9), encoded by k141_128_13 or k141_83_127. Rhea 28362, 28363; KEGG R01855; MetaNetX MNXR102049.
- DGMP + H2O → Deoxyguanosine + Phosphate in the cytosol. 5'-nucleotidase (dGMP) (EC 3.1.3.5, 3.1.3.89), encoded by k141_79_32 or k141_80_12. Rhea 29379, 29380; KEGG R01968; MetaNetX MNXR102038.
- DGTP + H2O → Deoxyguanosine + Inorganic triphosphate in the cytosol. Nucleoside triphosphate tripolyhydrolase (EC 3.1.5.1), encoded by k141_50_39. Rhea 15193, 15194; KEGG R01856; MetaNetX MNXR102057.
- GDP + Glutaredoxin (reduced) → DGDP + Glutaredoxin (oxidized) + H2O in the cytosol. Ribonucleoside-diphosphate reductase (GDP) (glutaredoxin), encoded by k141_102_17. MetaNetX MNXR104063.
- Reduced thioredoxin + UDP → DUDP + H2O + Oxidized thioredoxin in the cytosol. Ribonucleoside-diphosphate reductase (UDP) (EC 1.17.4.1), encoded by k141_102_17 or k141_111_32 or k141_149_8 or k141_80_41 or k141_86_129 or (k141_102_17 and k141_102_18) or (k141_102_17 and k141_149_8) or (k141_102_17 and k141_80_41) or (k141_102_17 and k141_86_129). KEGG R02018; MetaNetX MNXR104066.
- Glutaredoxin (reduced) + UDP → DUDP + Glutaredoxin (oxidized) + H2O in the cytosol. Ribonucleoside-diphosphate reductase (UDP) (glutaredoxin), encoded by k141_102_17. MetaNetX MNXR104067.
- ATP + Reduced thioredoxin → DATP + H2O + Oxidized thioredoxin in the cytosol. Ribonucleoside triphosphate reductase  ATP (EC 1.17.4.2), encoded by k141_122_38 or k141_80_41. KEGG R02014; MetaNetX MNXR104070.
- ATP + Flavodoxin (reduced) - obsolete → DATP + Flavodoxin (oxidized) - obsolete + H2O in the cytosol. Ribonucleoside-triphosphate reductase (ATP) (flavodoxin), encoded by k141_122_38 or (k141_122_38 and k141_28_2). MetaNetX MNXR104071.
- GTP + Reduced thioredoxin → DGTP + H2O + Oxidized thioredoxin in the cytosol. Ribonucleoside triphosphate reductase  GTP (EC 1.17.4.2), encoded by k141_122_38 or k141_80_41. KEGG R02020; MetaNetX MNXR104073.
- Flavodoxin (reduced) - obsolete + GTP → DGTP + Flavodoxin (oxidized) - obsolete + H2O in the cytosol. Ribonucleoside-triphosphate reductase (GTP) (flavodoxin), encoded by k141_122_38 or (k141_122_38 and k141_28_2). MetaNetX MNXR104074.